A KEGG organism pathway
Organism: Escherichia coli UMNK88 (ETEC, porcine) (Prokaryotes > Bacteria > Enterobacteria > Escherichia)
Projected from a reference pathway through KEGG orthologs, so not all of it need apply to this organism.

## Genes
wecA (UMNK88_4593): undecaprenyl-phosphate alpha-N-acetylglucosaminyl 1-phosphatetransferase WecA [K02851; EC 2.7.8.33, 2.7.8.35]

The pathway described above: O-Antigen repeat unit biosynthesis - Escherichia coli UMNK88 (ETEC, porcine)
KEGG pathway eun00542
Class: Metabolism > Glycan biosynthesis and metabolism

O-antigen is a repetitive glycan polymer synthesized as the most variable part in the lipopolysaccharide (LPS) biosynthesis (map00541). Structural diversity of O-antigen repeat units results from genetic diversity as summarized here for completely sequenced Escherichia coli genomes, many of which are for pathogenic strains.
